Carbon fixation pathways in prokaryotes in Pseudoalteromonas atlantica (strain T6c / ATCC BAA-1087)
Subsystem of Path2Models BMID000000141720, a genome-scale metabolic model of Pseudoalteromonas atlantica (strain T6c / ATCC BAA-1087). It holds 30 reactions and 71 genes.
The model assigns no subsystems; reactions are grouped by the KEGG pathway of their KEGG reaction, so a group may be only a fragment of its pathway. Arrows are two-way because the pipeline did not curate directions.

1. Succinate:CoA ligase (ADP-forming), EC 6.2.1.4, 6.2.1.5
   ADP + phosphate + succinyl-CoA(5-) <=> CoA + succinate(2-) + ATP  (intracellular)
   Genes: Patl_1801 or Patl_1802

2. Succinate:(acceptor) oxidoreductase, EC 1.3.5.1, 1.3.99.1
   H(+) + succinate(2-) + FAD <=> H(+) + FADH2 + fumarate(2-)  (intracellular)
   Genes: Patl_1795 or Patl_1796 or Patl_1797 or Patl_1798

3. (S)-malate hydro-lyase (fumarate-forming), EC 4.2.1.2
   H2O + fumarate(2-) <=> (S)-malate  (intracellular)
   Genes: Patl_1628 or Patl_2056 or MetaCyc_GHGT_2091_MONOMER

4. (S)-malate:NAD+ oxidoreductase, EC 1.1.1.299, 1.1.1.37, 1.1.1.38
   H(+) + NADH(2-) + oxaloacetate <=> NAD(+) + (S)-malate  (intracellular)
   Genes: Patl_0539 or MetaCyc_GHGT_551_MONOMER

5. succinyl-CoA:malate CoA-transferase, EC 2.8.3.-
   succinyl-CoA(5-) + (S)-malate <=> (S)-malyl-CoA + succinate(2-)  (intracellular)
   Genes: Patl_1801 or Patl_1802

6. (3S)-3-carboxy-3-hydroxypropanoyl-CoA glyoxylate-lyase (acetyl-CoA-forming), EC 4.1.3.24
   acetyl-CoA(4-) + glyoxylate <=> (S)-malyl-CoA  (intracellular)

7. (S)-3-Hydroxybutanoyl-CoA:NAD+ oxidoreductase, EC 1.1.1.157, 1.1.1.211, 1.1.1.35
   H(+) + NADH(2-) + acetoacetyl-CoA(4-) <=> (S)-3-hydroxybutanoyl-CoA(4-) + NAD(+)  (intracellular)
   Genes: Patl_0201 or Patl_1664 or Patl_1916

8. (S)-3-Hydroxybutanoyl-CoA hydro-lyase, EC 4.2.1.-, 4.2.1.116, 4.2.1.17, 4.2.1.55
   H2O + crotonoyl-CoA(4-) <=> (S)-3-hydroxybutanoyl-CoA(4-)  (intracellular)
   Genes: Patl_0201 or Patl_0587 or Patl_1370 or Patl_1664 or MetaCyc_GHGT_324_MONOMER or MetaCyc_GHGT_965_MONOMER or MetaCyc_GHGT_1399_MONOMER or MetaCyc_GHGT_1491_MONOMER or MetaCyc_GHGT_2804_MONOMER or MetaCyc_GHGT_2985_MONOMER or MetaCyc_GHGT_3884_MONOMER

9. 5-methyltetrahydrofolate:NAD+ oxidoreductase, EC 1.5.1.20
   H(+) + NADH(2-) + (6R)-5,10-methylenetetrahydrofolate <=> 5-methyltetrahydrofolate(2-) + NAD(+)  (intracellular)
   Genes: Patl_3955 or MetaCyc_GHGT_4027_MONOMER

10. isocitrate hydro-lyase (cis-aconitate-forming), EC 4.2.1.3
   H2O + cis-aconitate(3-) <=> isocitrate(3-)  (intracellular)
   Genes: Patl_1284 or Patl_1421 or Patl_3428

11. Isocitrate:NADP+ oxidoreductase (decarboxylating), EC 1.1.1.42
   CO(2) + 2-oxoglutarate + NADPH <=> NADP(+) + isocitrate(3-)  (intracellular)
   Genes: Patl_2377 or Patl_3197

12. 3-oxopropanoate:NADP+ oxidoreductase (CoA-malonylating), EC 1.2.1.-, 1.2.1.18, 1.2.1.75
   H(+) + malonyl-CoA(5-) + NADPH <=> CoA + 3-oxopropanoate + NADP(+)  (intracellular)
   Genes: Patl_0948

13. 3-hydroxypropionate:NADP+ oxidoreductase, EC 1.1.1.-, 1.1.1.298
   H(+) + 3-oxopropanoate + NADPH <=> NADP(+) + 3-hydroxypropanoate  (intracellular)

14. 5,10-methylenetetrahydrofolate:NADP+ oxidoreductase, EC 1.5.1.5
   (6R)-5,10-methylenetetrahydrofolate + NADP(+) <=> (6R)-5,10-methenyltetrahydrofolate + NADPH  (intracellular)
   Genes: Patl_3139 or MetaCyc_GHGT_3208_MONOMER

15. 5,10-Methenyltetrahydrofolate 5-hydrolase (decyclizing), EC 3.5.4.9, 6.3.4.3
   H2O + (6R)-5,10-methenyltetrahydrofolate <=> H(+) + 10-formyltetrahydrofolate(2-)  (intracellular)
   Genes: Patl_3139 or MetaCyc_GHGT_3208_MONOMER

16. Formate:tetrahydrofolate ligase (ADP-forming), EC 3.5.4.9, 6.3.4.3
   ATP + formate + (6S)-5,6,7,8-tetrahydrofolate <=> 10-formyltetrahydrofolate(2-) + ADP + phosphate  (intracellular)
   Genes: Patl_0268 or Patl_2490 or MetaCyc_GHGT_3208_MONOMER

17. formate:NADP+ oxidoreductase, EC 1.2.1.2, 1.2.1.43
   formate + NADP(+) <=> CO(2) + NADPH  (intracellular)
   Genes: Patl_2236 or MetaCyc_GHGT_2897_MONOMER

18. phosphate:oxaloacetate carboxy-lyase (adding phosphate;phosphoenolpyruvate-forming), EC 4.1.1.31
   H(+) + oxaloacetate + phosphate <=> CO(2) + H2O + phosphoenolpyruvate  (intracellular)
   Genes: Patl_0606 or Patl_2282

19. pyruvate:ferredoxin 2-oxidoreductase (CoA-acetylating), EC 1.2.7.-, 1.2.7.1
   H(+) + CO(2) + reduced ferredoxin + acetyl-CoA(4-) <=> CoA + oxidized ferredoxin + pyruvate  (intracellular)
   Genes: Patl_1114 or Patl_1115 or Patl_3350 or Patl_3351 or Patl_3352

20. 2-oxoglutarate:ferredoxin oxidoreductase (decarboxylating), EC 1.2.7.3
   2 H(+) + CO(2) + 2 reduced ferredoxin + succinyl-CoA(5-) <=> CoA + 2 oxidized ferredoxin + 2-oxoglutarate  (intracellular)
   Genes: Patl_1799 or Patl_1800 or Patl_3352

21. ATP:pyruvate,water phosphotransferase, EC 2.7.9.2
   H2O + pyruvate + ATP <=> 2 H(+) + AMP + phosphoenolpyruvate + phosphate  (intracellular)
   Genes: Patl_1744 or Patl_2594 or Patl_0968 or MetaCyc_GHGT_2646_MONOMER or MetaCyc_GHGT_1777_MONOMER

22. Pyruvate:carbon-dioxide ligase (ADP-forming), EC 6.4.1.1
   pyruvate + ATP + bicarbonate <=> H(+) + oxaloacetate + ADP + phosphate  (intracellular)
   Genes: Patl_3011 or Patl_3012 or Patl_3013

23. acetyl-CoA:oxaloacetate C-acetyltransferase [(pro-S)-carboxymethyl-forming, ADP-phosphorylating], EC 2.3.3.8, 4.1.3.6
   CoA + citrate + ATP <=> acetyl-CoA(4-) + oxaloacetate + ADP + phosphate  (intracellular)
   Genes: Patl_1794 or Patl_2717

24. Acetate:CoA ligase (AMP-forming), EC 6.2.1.1
   diphosphate(3-) + AMP + acetyl-CoA(4-) <=> CoA + acetate + ATP  (intracellular)
   Genes: Patl_0521 or MetaCyc_GHGT_533_MONOMER

25. ATP:acetate phosphotransferase, EC 2.7.2.1, 2.7.2.15
   acetyl phosphate(2-) + ADP <=> acetate + ATP  (intracellular)
   Genes: Patl_2590 or MetaCyc_GHGT_2642_MONOMER

26. Acetyl-CoA:acetyl-CoA C-acetyltransferase, EC 2.3.1.16, 2.3.1.9
   CoA + acetoacetyl-CoA(4-) <=> 2 acetyl-CoA(4-)  (intracellular)
   Genes: Patl_1917 or Patl_2923

27. acetyl-CoA:phosphate acetyltransferase, EC 2.3.1.8
   CoA + acetyl phosphate(2-) <=> acetyl-CoA(4-) + phosphate  (intracellular)
   Genes: Patl_2591 or MetaCyc_GHGT_2643_MONOMER

28. Acetyl-CoA:carbon-dioxide ligase (ADP-forming), EC 6.4.1.2
   H(+) + malonyl-CoA(5-) + ADP + phosphate <=> acetyl-CoA(4-) + ATP + bicarbonate  (intracellular)
   Genes: Patl_0089 or Patl_0090 or Patl_1265 or Patl_1605

29. citrate hydro-lyase (cis-aconitate-forming), EC 4.2.1.3, 4.2.1.4
   H2O + cis-aconitate(3-) <=> citrate  (intracellular)
   Genes: Patl_1284 or Patl_1421 or Patl_3428 or MetaCyc_GHGT_1306_MONOMER or MetaCyc_GHGT_1450_MONOMER or MetaCyc_GHGT_3497_MONOMER

30. 3-Hydroxypropionyl-CoA hydro-lyase, EC 4.2.1.116, 4.2.1.17
   H2O + acryloyl-CoA(4-) <=> 3-hydroxypropanoyl-CoA(4-)  (intracellular)
   Genes: Patl_0201 or Patl_0587 or Patl_1370 or Patl_1664